Terpenoid backbone biosynthesis in an organism or community that the file does not name
Subsystem of s_thermophilus_LMD_9 (BioSystemsUM/lab_models), a genome-scale metabolic model of an organism or community that the file does not name. It holds 8 reactions and 7 genes.

- 2 H+ + Hydroxymethylglutaryl CoA + 2 NADH => R Mevalonate + CoA + 2 NAD+ in the cytoplasm. R02081_((S)-3-Hydroxy-3-methylglutaryl-CoA+2NADH+2H+=>(R)-Mevalonate+CoA+2NAD+) (EC 1.1.1.88), encoded by STER_0924.
- R Mevalonate + ATP => R 5 Phosphomevalonate + ADP + H+ in the cytoplasm. Mevalonate kinase (atp) (EC 2.7.1.36), encoded by STER_1526.
- R 5 Phosphomevalonate + ATP => ADP + R 5 Diphosphomevalonate in the cytoplasm. Phosphomevalonate kinase (EC 2.7.4.2), encoded by STER_0557.
- ATP + R 5 Diphosphomevalonate => CO2 + ADP + Phosphate + Isopentenyl diphosphate in the cytoplasm. Diphosphomevalonate decarboxylase (EC 4.1.1.33), encoded by STER_0379.
- Isopentenyl diphosphate + Geranyl diphosphate => Diphosphate + Farnesyl diphosphate in the cytoplasm. Geranyltranstransferase (EC 2.5.1.10), encoded by STER_0799.
- Isopentenyl diphosphate <=> Dimethylallyl diphosphate in the cytoplasm. Isopentenyl-diphosphate D-isomerase (EC 5.3.3.2), encoded by STER_1960.
- Isopentenyl diphosphate + Dimethylallyl diphosphate => Diphosphate + Geranyl diphosphate in the cytoplasm. Dimethylallyltranstransferase (EC 2.5.1.1), encoded by STER_0799.
- H+ + Hydroxymethylglutaryl CoA + CoA <=> Acetoacetyl-CoA + H2O + Acetyl-CoA in the cytoplasm. Hydroxymethylglutaryl CoA synthase (EC 2.3.3.10), encoded by STER_0138.

Genes: STER_1526, STER_0799, STER_0924, STER_0557, STER_1960, STER_0138, STER_0379